Cardiolipin Biosynthesis CL(15:0/15:1(9Z)/15:1(11Z)/15:1(11Z)) (SMP0010757, PW011615)

Organism: Saccharomyces cerevisiae
Category: Metabolic

Reactions and transport
1. Hydrogen Ion + Glycerone phosphate + NADPH => NADP + Glycerol 3-phosphate
2. (2E)-Hexadecenoyl-CoA + Glycerol 3-phosphate => Coenzyme A + 1-palmitoylglycerol 3-phosphate; enzyme: Glycerol-3-phosphate O-acyltransferase (GPT2, SCT1)
3. Palmityl-CoA + 1-palmitoylglycerol 3-phosphate => Coenzyme A + PA(15:0/15:1(9Z)); enzyme: oleoyl-CoA: lysophosphatidate acyltransferase (LOA1, ALE1, TGL4, SLC1, TGL5)
4. Transport: PA(15:0/15:1(9Z)) [Mitochondrial Outer Membrane] => PA(15:0/15:1(9Z)) [Inner Membrane]; transporter: Ups1/Mdm35p heterodimer (UPS1, MDM35)
5. Transport: PA(15:0/15:1(9Z)) [Endoplasmic Reticulum] => PA(15:0/15:1(9Z)) [Mitochondrial Outer Membrane]; transporter: ERMES COMPLEX (MMM1, MDM12, MDM10, MDM34)
6. PA(15:0/15:1(9Z)) + Cytidine triphosphate + Hydrogen Ion => CDP-DG(15:0/15:1(9Z)) + Pyrophosphate; enzyme: Phosphatidate cytidylyltransferase (CDS1, TAM41); EC 2.7.7.41
7. CDP-DG(15:0/15:1(9Z)) + Glycerol 3-phosphate => PGP(15:0/15:1(9Z)) + Cytidine monophosphate + Hydrogen Ion; enzyme: CDP-diacylglycerol--glycerol-3-phosphate 3-phosphatidyltransferase (PGS1); EC 2.7.8.5
8. PGP(15:0/15:1(9Z)) + Water => PG(15:0/15:1(9Z)) + Phosphate; enzyme: Phosphatidylglycerophosphatase GEP4, mitochondrial (GEP4); EC 3.1.3.27
9. PG(15:0/15:1(9Z)) + CDP-DG(15:1(11Z)/15:1(11Z)) => Cytidine monophosphate + Hydrogen Ion + CL(15:0/15:1(9Z)/15:1(11Z)/15:1(11Z)); enzyme: Cardiolipin synthase (CMP-forming) (CRD1); EC 2.7.8.41
10. CL(15:0/15:1(9Z)/15:1(11Z)/15:1(11Z)) => CL(15:0/15:1(9Z)/15:1(11Z)/15:1(11Z)) (the change is not specified)
11. CL(15:0/15:1(9Z)/15:1(11Z)/15:1(11Z)) => 1-MLCL(0:0/16:0/16:0/16:0); enzyme: lipase Cldp1 (CENPK1137D_3078)
12. 1-MLCL(0:0/16:0/16:0/16:0) => 2-MLCL(16:0/16:0/16:0/0:0)
13. 2-MLCL(16:0/16:0/16:0/0:0) => 2-MLCL(16:0/16:0/16:0/0:0) (the change is not specified)
14. 2-MLCL(16:0/16:0/16:0/0:0) => CL(15:0/15:1(9Z)/15:1(11Z)/15:1(11Z)); enzyme: transacylase Taz1p (CENPK1137D_1833)

Proteins
Glycerol-3-phosphate O-acyltransferase 2 (GPT2, P36148); Glycerol-3-phosphate O-acyltransferase 1 (SCT1, P32784); acyl-CoA:lyso-phospholipid acyltransferase (ALE1, Q08548); Probable 1-acyl-sn-glycerol-3-phosphate acyltransferase (SLC1, P33333); Lipase 4 (TGL4, P36165); Lysophosphatidic acid:oleoyl-CoA acyltransferase 1 (LOA1, Q06508); Lipase 5 (TGL5, Q12043); CDP-diacylglycerol--glycerol-3-phosphate 3-phosphatidyltransferase (PGS1, P25578); Phosphatidate cytidylyltransferase, mitochondrial (TAM41, P53230); Phosphatidylglycerophosphatase GEP4, mitochondrial (GEP4, P38812); Protein UPS1, mitochondrial (UPS1, Q05776); Mitochondrial distribution and morphology protein 34 (MDM34, P53083); Phosphatidate cytidylyltransferase (CDS1, P38221); Mitochondrial distribution and morphology protein 35 (MDM35, O60200); Maintenance of mitochondrial morphology protein 1 (MMM1, P41800); Mitochondrial distribution and morphology protein 10 (MDM10, P18409); Mitochondrial distribution and morphology protein 12 (MDM12, Q92328); Cardiolipin synthase (CMP-forming) (CRD1, Q07560); lipase Cldp1 (CENPK1137D_3078, N1P9W4); transacylase Taz1p (CENPK1137D_1833, N1NWI7)

Metabolites
(2E)-Hexadecenoyl-CoA; 1-MLCL(0:0/16:0/16:0/16:0); 1-palmitoylglycerol 3-phosphate; 2-MLCL(16:0/16:0/16:0/0:0); CDP-DG(15:0/15:1(9Z)); CDP-DG(15:1(11Z)/15:1(11Z)); CL(15:0/15:1(9Z)/15:1(11Z)/15:1(11Z)); Coenzyme A; Cytidine monophosphate; Cytidine triphosphate; Glycerol 3-phosphate; Glycerone phosphate; Hydrogen Ion; NADP; NADPH; PA(15:0/15:1(9Z)); PG(15:0/15:1(9Z)); PGP(15:0/15:1(9Z)); Palmityl-CoA; Phosphate; Pyrophosphate; Water

Summary
The biosynthesis of cardiolipin (CL) begins in the endoplasmic reticulum. Glycerone phosphate interacts with an NADPH resulting in the release of NADP and glycerol 3-phosphate. Glycerol 3-phosphate reacts with glycerol-3-phosphate O-acyltransferase resulting in the release of 1-acyl-sn-glycerol 3-phosphate (lysophosphatidic acid or LysoPA). The resulting compound reacts with an acyl-CoA via lysophosphatidate acyltransferase, resulting in the release of a phosphatidic acid (PA or 1,2-diacyl-sn-glycerol 3-phosphate). Phosphatidic acid is transported to the mitochondrial outer membrane. Once in, it gets transported into the mitochondrial inner membrane. The phosphatidic acid reacts with cytidine triphosphate through a phosphatidate cytidyltransferase resulting in the release of a CDP-diacylglycerol (CDP-DG). The resulting compound reacts with a glycerol 3-phosphate through a CDP-diacylglycerol-glycerol-3-phosphate 3-phosphatidyltransferase resulting in the release of cytidine monophosphate and phosphatidylglycerophosphate (PGP). PGP reacts with phosphatidylglycerophosphatase GEP4 resulting in the release of phosphatidylglycerol (PG). PG reacts with a CDP-DG through a cardiolipin synthase resulting in the release of CL and cytidine monophosphate. Cardiolipin remodelling begins with the removal of an acyl chain to form 1-monolysocardiolipin (1-MLCL) via the lipase Cld1p. This is followed by the enzyme Taz1p transferring an acyl chain from a phospholipid (e.g. phosphatidylcholine) to reform cardiolipin.